GCF_009876425.1 (pascalaldo/bigg_models_data): Phosphonate and phosphate metabolism
Organism: an organism or community that the file does not name
3 reactions and 4 genes.
The model file names no subsystems; reactions are grouped by the subsystem or pathway that their identifiers have in BiGG, VMH, KEGG or MetaCyc, so a group may be only a fragment of its pathway.

reaction | equation | compartment | EC | gene rule | PMID
PHHL2 | Phosphonoacetaldehyde + H2O + H+ + NAD+ => NADH + Phosphonoacetate | cytosol | - | CLOINNGCF_009876425_19695 | -
PHHL | H2O + Phosphonoacetate <=> Acetate + 3 H+ + Phosphate | cytosol | - | - | -
PHNO | H2O + NAD+ + Phosphonate <=> 3 H+ + NADH + Phosphate | cytosol | - | CLOINNGCF_009876425_10745 or CLOINNGCF_009876425_10755 or CLOINNGCF_009876425_10760 | -

Genes: CLOINNGCF_009876425_19695, CLOINNGCF_009876425_10745, CLOINNGCF_009876425_10755, CLOINNGCF_009876425_10760